Primary bile acid biosynthesis in Lactobacillus jensenii
Subsystem of Lactobacillus jensenii IM18-1 (Tjmoutinho/Lactobacillus), a genome-scale metabolic model of Lactobacillus jensenii. It holds 8 reactions and 3 genes.
The model file names no subsystems; reactions are grouped by the subsystem or pathway that their identifiers have in BiGG, VMH, KEGG or MetaCyc, so a group may be only a fragment of its pathway.

1. chenodeoxycholoyltaurine amidohydrolase, EC 3.5.1.24, 3.5.1.74
   H2O + Taurochenodeoxycholate ⇌ Taurine + Chenodiol  (cytosol)
   Genes: 1434653_._3_._peg_._336

2. Taurocholate amidohydrolase, EC 3.5.1.24
   H2O + Taurocholate ⇌ Taurine + Cholate  (cytosol)
   Genes: 1434653_._3_._peg_._336

3. Glycocholate amidohydrolase, EC 3.5.1.24
   H2O + Glycocholate ⇌ Glycine + Cholate  (cytosol)
   Genes: 1434653_._3_._peg_._336

4. Glycochenodeoxycholate amidohydrolase, EC 3.5.1.24
   H2O + Glycochenodeoxycholate ⇌ Glycine + Chenodiol  (cytosol)
   Genes: 1434653_._3_._peg_._336

5. 3alpha,7alpha,12alpha-trihydroxy-5beta-cholanoyl-CoA:propanoyl-CoA C-acyltransferase, EC 2.3.1.176
   Propionyl-CoA + Choloyl-CoA ⇌ CoA + 3alpha,7alpha,12alpha-Trihydroxy-5beta-24-oxocholestanoyl-CoA  (cytosol)
   Genes: 1434653_._3_._peg_._1112

6. 3alpha,7alpha,12alpha,24-tetrahydroxy-5beta-cholestanoyl-CoA:NAD+ oxidoreductase, EC 1.1.1.35
   NAD + 3alpha,7alpha,12alpha,24-Tetrahydroxy-5beta-cholestanoyl-CoA ⇌ NADH + H+ + 3alpha,7alpha,12alpha-Trihydroxy-5beta-24-oxocholestanoyl-CoA  (cytosol)
   Genes: 1434653_._3_._peg_._553

7. 3alpha,7alpha,24-trihydroxy-5beta-cholestanoyl-CoA:NAD+ oxidoreductase, EC 1.1.1.35
   NAD + 3alpha,7alpha,24-Trihydroxy-5beta-cholestanoyl-CoA ⇌ NADH + H+ + 3alpha,7alpha-Dihydroxy-5beta-24-oxocholestanoyl-CoA  (cytosol)
   Genes: 1434653_._3_._peg_._553

8. Propanoyl-CoA:acetyl-CoA C-acyltransferase, EC 2.3.1.176
   Propionyl-CoA + Chenodeoxycholoyl-CoA ⇌ CoA + 3alpha,7alpha-Dihydroxy-5beta-24-oxocholestanoyl-CoA  (cytosol)
   Genes: 1434653_._3_._peg_._1112

Genes: 1434653_._3_._peg_._336, 1434653_._3_._peg_._1112, 1434653_._3_._peg_._553